Valine, leucine, and isoleucine metabolism in an organism or community that the file does not name
Subsystem of carveme_model (C-CoMP-STC/GEM-mit1002), a genome-scale metabolic model of an organism or community that the file does not name. It holds 15 reactions and 3 genes.
The model file names no subsystems; reactions are grouped by the subsystem or pathway that their identifiers have in BiGG, VMH, KEGG or MetaCyc, so a group may be only a fragment of its pathway.

1. 2-aceto-2-hydroxybutanoate synthase, EC 2.2.1.6
   2-Oxobutanoate + H+ + Pyruvate => (S)-2-Aceto-2-hydroxybutanoate + CO2  (cytosol)
   Genes: anvio_prot_seqs_487

2. Ketol-acid reductoisomerase (2-Acetolactate), EC 1.1.1.86
   (S)-2-Aceto-2-hydroxybutanoate + H+ + NADPH <=> (R)-2,3-Dihydroxy-3-methylpentanoate + NADP+  (cytosol)

3. Dihydroxy-acid dehydratase (2,3-dihydroxy-3-methylpentanoate), EC 4.2.1.9
   (R)-2,3-Dihydroxy-3-methylpentanoate => (S)-3-Methyl-2-oxopentanoate + H2O  (cytosol)

4. Isoleucine transaminase, EC 2.6.1.42
   2-Oxoglutarate + L-Isoleucine <=> (S)-3-Methyl-2-oxopentanoate + L-Glutamate  (cytosol)

5. Leucine transaminase (irreversible), EC 2.6.1.42, 2.6.1.6, 2.6.1.67
   4-Methyl-2-oxopentanoate + L-Glutamate => 2-Oxoglutarate + L-Leucine  (cytosol)

6. Valine transaminase, EC 2.6.1.42, 2.6.1.6
   2-Oxoglutarate + L-Valine <=> 3-Methyl-2-oxobutanoate + L-Glutamate  (cytosol)

7. 2-isopropylmalate synthase, EC 2.3.3.13
   3-Methyl-2-oxobutanoate + Acetyl-CoA + H2O => 3-Carboxy-3-hydroxy-4-methylpentanoate + CoA + H+  (cytosol)

8. 2-isopropylmalate hydratase, EC 4.2.1.33
   2-Isopropylmaleate + H2O <=> 3-Carboxy-3-hydroxy-4-methylpentanoate  (cytosol)
   Genes: anvio_prot_seqs_923

9. Acetolactate synthase, EC 2.2.1.6
   H+ + 2 Pyruvate => (S)-2-Acetolactate + CO2  (cytosol)
   Genes: anvio_prot_seqs_487

10. Ketol-acid reductoisomerase (2,3-dihydroxy-3-methylbutanoate), EC 1.1.1.383, 1.1.1.86
   (R)-2,3-Dihydroxy-3-methylbutanoate + NADP+ <=> (S)-2-Acetolactate + H+ + NADPH  (cytosol)

11. Dihydroxy-acid dehydratase (2,3-dihydroxy-3-methylbutanoate), EC 4.2.1.9
   (R)-2,3-Dihydroxy-3-methylbutanoate => 3-Methyl-2-oxobutanoate + H2O  (cytosol)

12. 3-isopropylmalate dehydrogenase, EC 1.1.1.85
   3-Carboxy-2-hydroxy-4-methylpentanoate + NAD+ => 3-Carboxy-4-methyl-2-oxopentanoate + H+ + NADH  (cytosol)
   Genes: anvio_prot_seqs_924

13. 2-Oxo-4-methyl-3-carboxypentanoate decarboxylation, EC 1.1.1.85
   3-Carboxy-4-methyl-2-oxopentanoate + H+ => 4-Methyl-2-oxopentanoate + CO2  (cytosol)
   Genes: anvio_prot_seqs_924 (can also be spontaneous)

14. 3-isopropylmalate dehydratase, EC 4.2.1.33
   3-Carboxy-2-hydroxy-4-methylpentanoate <=> 2-Isopropylmaleate + H2O  (cytosol)
   Genes: anvio_prot_seqs_923

15. Isoleucine biosynthesi step i
   2-Oxobutanoate + Hydroxy ethyl Thiamin diphosphate => (S)-2-Aceto-2-hydroxybutanoate + Thiamine diphosphate  (cytosol)
   Genes: anvio_prot_seqs_487

Genes: anvio_prot_seqs_487, anvio_prot_seqs_924, anvio_prot_seqs_923